AGORA2 Salmonella enterica subsp enterica serovar Enteritidis str SL913: Taurine and hypotaurine metabolism
Organism: Salmonella enterica subsp enterica serovar Enteritidis str SL913
3 reactions and 7 genes.

1. 3-Sulfoalanine Carboxy-Lyase (LCYSTCBOXL), EC 4.1.1.15, 4.1.1.29
   L-cysteate(1-) + H+ → CO2 + Taurine  (cytosol)
   Genes: WP_000978691.1 or WP_001278580.1

2. L-arginine:taurine amidinotransferase (TAUAT)
   L-arginine + Taurine ⇌ Ornithine + Taurocyamine  (cytosol)
   Genes: SEEEL913_RS29010 or SEEEL913_RS28275 or SEEEL913_RS39740 or WP_000130175.1

3. Hypotaurine:NAD+ Oxidoreductase (r0381)
   H2O + Hypotaurine + NAD+ ⇌ H+ + NADH + Taurine  (cytosol)
   Genes: WP_000160778.1